Metabolic pathways - Aquitalea magnusonii (part 8 of 8)
KEGG pathway amah01100
Organism: Aquitalea magnusonii (Prokaryotes > Bacteria > Betaproteobacteria > Aquitalea)
Derived from the reference map by orthology, which does not show that the pathway is active here.

## Further reactions
* sn-Glycerol 3-phosphate <=> Glycerone phosphate. sn-Glycerol 3-phosphate + NADP+ <=> Glycerone phosphate + NADPH + H+ (R00844, EC 1.1.1.94). Catalysed by glycerol-3-phosphate dehydrogenase (NAD(P)+): DLM_0161.
* sn-Glycerol 3-phosphate <=> Glycerol. ATP + Glycerol <=> ADP + sn-Glycerol 3-phosphate (R00847, EC 2.7.1.30). Catalysed by glycerol kinase: DLM_3467, DLM_3908.
* sn-Glycerol 3-phosphate <=> Glycerone phosphate. sn-Glycerol 3-phosphate + FAD <=> Glycerone phosphate + FADH2 (R00848, EC 1.1.5.3). Catalysed by glycerol-3-phosphate dehydrogenase: DLM_3469, DLM_3904.
* sn-Glycerol 3-phosphate <=> 1-Acyl-sn-glycerol 3-phosphate. Acyl phosphate + sn-Glycerol 3-phosphate <=> 1-Acyl-sn-glycerol 3-phosphate + Orthophosphate (R12241, EC 2.3.1.275). Catalysed by acyl phosphate:glycerol-3-phosphate acyltransferase: DLM_3321.
* 1,2-Diacyl-sn-glycerol <=> Phosphatidate. ATP + 1,2-Diacyl-sn-glycerol <=> ADP + Phosphatidate (R02240, EC 2.7.1.107). Catalysed by diacylglycerol kinase (ATP): DLM_4302; diacylglycerol kinase (ATP): DLM_2985.
* N-Acetyl-D-glucosamine 6-phosphate <=> D-Glucosamine 6-phosphate. N-Acetyl-D-glucosamine 6-phosphate + H2O <=> D-Glucosamine 6-phosphate + Acetate (R02059, EC 3.5.1.25). Catalysed by N-acetylglucosamine-6-phosphate deacetylase: DLM_3753.
* Ethanolamine <=> Acetaldehyde. Ethanolamine <=> Acetaldehyde + Ammonia (R00749, EC 4.3.1.7). Catalysed by ethanolamine ammonia-lyase large subunit: DLM_0944; ethanolamine ammonia-lyase small subunit: DLM_0943.
* CDP-diacylglycerol <=> Phosphatidylglycerophosphate. CDP-diacylglycerol + sn-Glycerol 3-phosphate <=> CMP + Phosphatidylglycerophosphate (R01801, EC 2.7.8.5). Catalysed by CDP-diacylglycerol---glycerol-3-phosphate 3-phosphatidyltransferase: DLM_0472.
* Phosphatidylglycerophosphate <=> Phosphatidylglycerol. Phosphatidylglycerophosphate + H2O <=> Phosphatidylglycerol + Orthophosphate (R02029, EC 3.1.3.27). Catalysed by phosphatidylglycerophosphatase A: DLM_1998.
* Cardiolipin <=> Phosphatidylglycerol. 2 Phosphatidylglycerol <=> Cardiolipin + Glycerol (R07390, EC 2.7.8.-). Catalysed by cardiolipin synthase A/B: DLM_2719, DLM_3388.
* D-Glucose 6-phosphate <=> D-Glucose. ATP + D-Glucose <=> ADP + D-Glucose 6-phosphate (R00299, EC 2.7.1.2). Catalysed by glucokinase: DLM_4148.
* D-Glucose 6-phosphate <=> D-Fructose 6-phosphate (R00771, EC 5.3.1.9). Catalysed by glucose-6-phosphate isomerase: DLM_1984, DLM_4150.
* D-Ornithine <=> Putrescine. D-Ornithine <=> Putrescine + CO2 (R12304, EC 4.1.1.116). Catalysed by D-ornithine/D-lysine decarboxylase: DLM_1427.
* Glutathione <=> Cys-Gly. Glutathione + H2O <=> Cys-Gly + L-Glutamate (R00494, EC 3.4.19.13). Catalysed by gamma-glutamyltranspeptidase / glutathione hydrolase: DLM_4231.
* Cys-Gly <=> Glycine + L-Cysteine. Cys-Gly + H2O <=> L-Cysteine + Glycine (R00899, EC 3.4.11.1, 3.4.11.2, 3.4.13.-). Catalysed by leucyl aminopeptidase: DLM_2295; aminopeptidase N: DLM_0384; dipeptidase D: DLM_1148.
* Glutathione <=> (5-L-Glutamyl)-L-amino acid. Glutathione + L-Amino acid <=> Cys-Gly + (5-L-Glutamyl)-L-amino acid (R01262, EC 2.3.2.2). Catalysed by gamma-glutamyltranspeptidase / glutathione hydrolase: DLM_4231.
* Glutathione <=> R-S-Glutathione. RX + Glutathione <=> Halide + R-S-Glutathione (R03522, EC 2.5.1.18). Catalysed by glutathione S-transferase: DLM_0457, DLM_1740, DLM_3037, DLM_3227, DLM_3439, DLM_3958, DLM_4170, DLM_4343.
* R-S-Glutathione <=> R-S-Cysteinylglycine. R-S-Glutathione + H2O <=> R-S-Cysteinylglycine + L-Glutamate (R03916, EC 2.3.2.2). Catalysed by gamma-glutamyltranspeptidase / glutathione hydrolase: DLM_4231.
* R-S-Cysteinylglycine <=> S-Substituted L-cysteine. R-S-Cysteinylglycine + H2O <=> S-Substituted L-cysteine + Glycine (R04951, EC 3.4.11.1, 3.4.11.2, 3.4.13.-). Catalysed by leucyl aminopeptidase: DLM_2295; aminopeptidase N: DLM_0384; dipeptidase D: DLM_1148.
* Glutathione disulfide <=> Glutathione. Hydrogen peroxide + 2 Glutathione <=> Glutathione disulfide + 2 H2O (R00274, EC 1.11.1.9). Catalysed by glutathione peroxidase: DLM_0111.
* Nitroalkane <=> Nitrite. Ethylnitronate + Oxygen + Reduced FMN <=> Acetaldehyde + Nitrite + FMN + H2O (R00025, EC 1.13.12.16). Catalysed by nitronate monooxygenase: DLM_2501, DLM_2941.
* Peptide <=> L-Proline. Peptide + H2O <=> L-Proline + Peptide (R00135, EC 3.4.11.5). Catalysed by proline iminopeptidase: DLM_3798.
* (R)-Malate <=> Pyruvate. (R)-Malate + NAD+ <=> Pyruvate + CO2 + NADH + H+ (R00215, EC 1.1.1.83). Catalysed by tartrate dehydrogenase/decarboxylase / D-malate dehydrogenase: DLM_1560, DLM_3018.
* (R,R)-Tartaric acid <=> Oxaloacetate. (R,R)-Tartaric acid <=> Oxaloacetate + H2O (R00339, EC 4.2.1.32). Catalysed by L(+)-tartrate dehydratase beta subunit: DLM_1565.
* 4-Carboxy-4-hydroxy-2-oxoadipate <=> Oxaloacetate. 4-Carboxy-4-hydroxy-2-oxoadipate <=> Oxaloacetate + Pyruvate (R00350, EC 4.1.3.17). Catalysed by 4-hydroxy-4-methyl-2-oxoglutarate aldolase: DLM_1805, DLM_2048, DLM_2158.
* 4-Hydroxy-2-oxoglutarate <=> Glyoxylate. 4-Hydroxy-2-oxoglutarate <=> Pyruvate + Glyoxylate (R00470, EC 4.1.3.42). Catalysed by 2-dehydro-3-deoxyphosphogluconate aldolase / (4S)-4-hydroxy-2-oxoglutarate aldolase: DLM_4144.
* L-Asparagine <=> L-Aspartate. L-Asparagine + H2O <=> L-Aspartate + Ammonia (R00485, EC 3.5.1.1). Catalysed by L-asparaginase: DLM_0287.
* L-Asparagine <=> L-Aspartate. ATP + L-Aspartate + L-Glutamine + H2O <=> AMP + Diphosphate + L-Asparagine + L-Glutamate (R00578, EC 6.3.5.4). Catalysed by asparagine synthase (glutamine-hydrolysing): DLM_3551.
* ITP <=> IMP. ITP + H2O <=> IMP + Diphosphate (R00720, EC 3.6.1.66). Catalysed by XTP/dITP diphosphohydrolase: DLM_0035.
* ITP <=> IDP. ATP + IDP <=> ADP + ITP (R00722, EC 2.7.4.6). Catalysed by nucleoside-diphosphate kinase: DLM_0565.
* Ethanol <=> Acetaldehyde. Ethanol + NAD+ <=> Acetaldehyde + NADH + H+ (R00754, EC 1.1.1.1). Catalysed by S-(hydroxymethyl)glutathione dehydrogenase / alcohol dehydrogenase: DLM_4062; acetaldehyde dehydrogenase / alcohol dehydrogenase: DLM_3152; alcohol dehydrogenase: DLM_2491, DLM_2974; alcohol / (R,R)-butanediol / aldehyde dehydrogenase: DLM_2007.
* D-Ribose <=> D-Ribose 5-phosphate. ATP + D-Ribose <=> ADP + D-Ribose 5-phosphate (R01051, EC 2.7.1.15). Catalysed by ribokinase: DLM_4429.
* ADP-ribose <=> D-Ribose 5-phosphate. ADP-ribose + H2O <=> AMP + D-Ribose 5-phosphate (R01054, EC 3.6.1.13, 3.6.1.-). Catalysed by ADP-ribose diphosphatase: DLM_0714.
* Butanal <=> Butanoyl-CoA. Butanal + CoA + NAD+ <=> Butanoyl-CoA + NADH + H+ (R01172, EC 1.2.1.10). Catalysed by acetaldehyde dehydrogenase / alcohol dehydrogenase: DLM_3152.
* O-Acetyl-L-homoserine <=> L-Homocysteine. O-Acetyl-L-homoserine + Hydrogen sulfide <=> L-Homocysteine + Acetate (R01287, EC 2.5.1.49). Catalysed by O-acetylhomoserine (thiol)-lyase: DLM_1559, DLM_2871.
* Acyl-[acyl-carrier protein] <=> trans-2,3-Dehydroacyl-[acyl-carrier protein]. Acyl-[acyl-carrier protein] + NADP+ <=> trans-2,3-Dehydroacyl-[acyl-carrier protein] + NADPH + H+ (R01404, EC 1.3.1.10). Catalysed by enoyl-[acyl-carrier protein] reductase I: DLM_0631, DLM_3185.
* Cob(I)alamin <=> Cobamide coenzyme. ATP + Cob(I)alamin <=> Triphosphate + Cobamide coenzyme (R01492, EC 2.5.1.17). Catalysed by cob(I)alamin adenosyltransferase: DLM_2292; cob(I)alamin adenosyltransferase: DLM_2226.
* Deoxycytidine <=> dCMP. dCMP + H2O <=> Deoxycytidine + Orthophosphate (R01664, EC 3.1.3.5). Catalysed by 5'/3'-nucleotidase: DLM_3313.
* Pyridoxal <=> Pyridoxamine. Pyridoxamine + H2O + Oxygen <=> Pyridoxal + Ammonia + Hydrogen peroxide (R01710, EC 1.4.3.5). Catalysed by pyridoxamine 5'-phosphate oxidase: DLM_4055.
* Pyridoxal <=> Pyridoxine. Pyridoxine + Oxygen <=> Pyridoxal + Hydrogen peroxide (R01711, EC 1.4.3.5). Catalysed by pyridoxamine 5'-phosphate oxidase: DLM_4055.
* (R)-S-Lactoylglutathione <=> (R)-Lactate. (R)-S-Lactoylglutathione + H2O <=> Glutathione + (R)-Lactate (R01736, EC 3.1.2.6). Catalysed by hydroxyacylglutathione hydrolase: DLM_0435, DLM_4153.
* O-Acetyl-L-homoserine <=> L-Homoserine. Acetyl-CoA + L-Homoserine <=> CoA + O-Acetyl-L-homoserine (R01776, EC 2.3.1.31). Catalysed by homoserine O-acetyltransferase/O-succinyltransferase: DLM_3557.
* Quinate <=> 3-Dehydroquinate. Quinate + NAD+ <=> 3-Dehydroquinate + NADH + H+ (R01872, EC 1.1.1.24). Catalysed by quinate/shikimate dehydrogenase (NAD+): DLM_2147.
* O-Acetyl-L-homoserine <=> L-Homocysteine. O-Acetyl-L-homoserine + Thiosulfate + Thioredoxin + H+ <=> L-Homocysteine + Sulfite + Thioredoxin disulfide + Acetate (R02026). Catalysed by O-acetylhomoserine (thiol)-lyase: DLM_1559, DLM_2871.
* (S)-Lactaldehyde <=> (S)-Lactate. (S)-Lactaldehyde + NAD+ + H2O <=> (S)-Lactate + NADH + H+ (R01446, EC 1.2.1.22). Catalysed by lactaldehyde dehydrogenase / glycolaldehyde dehydrogenase: DLM_0711, DLM_1000.
* Nicotinamide-beta-riboside <=> Nicotinamide. Nicotinamide-beta-riboside + Orthophosphate <=> Nicotinamide + alpha-D-Ribose 1-phosphate (R02294, EC 2.4.2.1). Catalysed by purine-nucleoside phosphorylase: DLM_3333.
* Nicotinamide-beta-riboside <=> Nicotinamide D-ribonucleotide. Nicotinamide D-ribonucleotide + H2O <=> Nicotinamide-beta-riboside + Orthophosphate (R02323, EC 3.1.3.5). Catalysed by 5'/3'-nucleotidase: DLM_3313.
* Nicotinamide D-ribonucleotide <=> NAD+. NAD+ + H2O <=> AMP + Nicotinamide D-ribonucleotide (R00103, EC 3.6.1.22). Catalysed by NAD+ diphosphatase: DLM_1982.
* Nicotinamide D-ribonucleotide <=> NAD+. ATP + Nicotinamide D-ribonucleotide <=> Diphosphate + NAD+ (R00137, EC 2.7.7.18). Catalysed by nicotinate-nucleotide adenylyltransferase: DLM_3783.
* Nicotinamide D-ribonucleotide <=> Nicotinate D-ribonucleotide. Nicotinamide D-ribonucleotide + H2O <=> Nicotinate D-ribonucleotide + Ammonia (R02322, EC 3.5.1.42). Catalysed by nicotinamide-nucleotide amidase: DLM_1983.
* L-Rhamnofuranose <=> L-Rhamnono-1,4-lactone. L-Rhamnofuranose + NAD+ <=> L-Rhamnono-1,4-lactone + NADH + H+ (R03942, EC 1.1.1.173). Catalysed by L-rhamnose 1-dehydrogenase: DLM_0709.
* L-Rhamnonate <=> 2-Dehydro-3-deoxy-L-rhamnonate. L-Rhamnonate <=> 2-Dehydro-3-deoxy-L-rhamnonate + H2O (R03774, EC 4.2.1.90). Catalysed by L-rhamnonate dehydratase: DLM_0705.
* Deoxycytidine <=> Deoxyuridine. Deoxycytidine + H2O <=> Deoxyuridine + Ammonia (R02485, EC 3.5.4.5). Catalysed by cytidine deaminase: DLM_1876.
* Deoxyuridine <=> dUMP. ATP + Deoxyuridine <=> ADP + dUMP (R02099, EC 2.7.1.21). Catalysed by thymidine kinase: DLM_2414.
* Deoxyuridine <=> dUMP. dUMP + H2O <=> Deoxyuridine + Orthophosphate (R02102, EC 3.1.3.5). Catalysed by 5'/3'-nucleotidase: DLM_3313.
* Deoxyuridine <=> Uracil. Deoxyuridine + Orthophosphate <=> Uracil + 2-Deoxy-D-ribose 1-phosphate (R02484, EC 2.4.2.4, 2.4.2.1). Catalysed by thymidine phosphorylase: DLM_3335; purine-nucleoside phosphorylase: DLM_3333.
* (R)-Lactaldehyde <=> Methylglyoxal. (R)-Lactaldehyde + NAD+ <=> Methylglyoxal + NADH + H+ (R02527, EC 1.1.1.79). Catalysed by glyoxylate/hydroxypyruvate reductase: DLM_0226, DLM_4077.
* (R)-S-Lactoylglutathione <=> Methylglyoxal. (R)-S-Lactoylglutathione <=> Glutathione + Methylglyoxal (R02530, EC 4.4.1.5). Catalysed by lactoylglutathione lyase: DLM_3002, DLM_4007.
* beta-D-Fructose 6-phosphate <=> alpha-D-Glucose 6-phosphate. alpha-D-Glucose 6-phosphate <=> beta-D-Fructose 6-phosphate (R02740, EC 5.3.1.9). Catalysed by glucose-6-phosphate isomerase: DLM_1984, DLM_4150.
* 2-Deoxy-D-ribose 1-phosphate <=> 2-Deoxy-D-ribose 5-phosphate (R02749, EC 5.4.2.7). Catalysed by phosphopentomutase: DLM_3334.
* 2-Deoxy-D-ribose 5-phosphate <=> D-Glyceraldehyde 3-phosphate. 2-Deoxy-D-ribose 5-phosphate <=> D-Glyceraldehyde 3-phosphate + Acetaldehyde (R01066, EC 4.1.2.4). Catalysed by deoxyribose-phosphate aldolase: DLM_3336.
* 2-Deoxy-D-ribose 5-phosphate <=> Deoxyribose. 2-Deoxy-D-ribose 5-phosphate + ADP <=> Deoxyribose + ATP (R02750, EC 2.7.1.15). Catalysed by ribokinase: DLM_4429.
* 3-Oxoacyl-[acyl-carrier protein] <=> (3R)-3-Hydroxyacyl-[acyl-carrier protein]. (3R)-3-Hydroxyacyl-[acyl-carrier protein] + NADP+ <=> 3-Oxoacyl-[acyl-carrier protein] + NADPH + H+ (R02767, EC 1.1.1.100). Catalysed by 3-oxoacyl-[acyl-carrier protein] reductase: DLM_0629, DLM_0926, DLM_1871, DLM_2857, DLM_3067.
* (3R)-3-Hydroxyacyl-[acyl-carrier protein] <=> trans-2,3-Dehydroacyl-[acyl-carrier protein]. (3R)-3-Hydroxyacyl-[acyl-carrier protein] <=> trans-2,3-Dehydroacyl-[acyl-carrier protein] + H2O (R10208, EC 4.2.1.59). Catalysed by 3-hydroxyacyl-[acyl-carrier-protein] dehydratase: DLM_1965.
* UDP-N-acetylmuramoyl-L-alanine <=> UDP-N-acetylmuramoyl-L-alanyl-D-glutamate. ATP + UDP-N-acetylmuramoyl-L-alanine + D-Glutamate <=> ADP + Orthophosphate + UDP-N-acetylmuramoyl-L-alanyl-D-glutamate (R02783, EC 6.3.2.9). Catalysed by UDP-N-acetylmuramoylalanine--D-glutamate ligase: DLM_4194.
* UDP-N-acetylmuramoyl-L-alanyl-gamma-D-glutamyl-L-lysine <=> UDPMurNAc(oyl-L-Ala-D-gamma-Glu-L-Lys-D-Ala-D-Ala). ATP + UDP-N-acetylmuramoyl-L-alanyl-gamma-D-glutamyl-L-lysine + D-Alanyl-D-alanine <=> ADP + Orthophosphate + UDPMurNAc(oyl-L-Ala-D-gamma-Glu-L-Lys-D-Ala-D-Ala) (R04573, EC 6.3.2.10). Catalysed by UDP-N-acetylmuramoyl-tripeptide--D-alanyl-D-alanine ligase: DLM_4192.
* UDPMurNAc(oyl-L-Ala-D-gamma-Glu-L-Lys-D-Ala-D-Ala) <=> MurAc(oyl-L-Ala-D-gamma-Glu-L-Lys-D-Ala-D-Ala)-diphospho-undecaprenol. UDPMurNAc(oyl-L-Ala-D-gamma-Glu-L-Lys-D-Ala-D-Ala) + di-trans,poly-cis-Undecaprenyl phosphate <=> UMP + MurAc(oyl-L-Ala-D-gamma-Glu-L-Lys-D-Ala-D-Ala)-diphospho-undecaprenol (R05629, EC 2.7.8.13). Catalysed by phospho-N-acetylmuramoyl-pentapeptide-transferase: DLM_4193.
* MurAc(oyl-L-Ala-D-gamma-Glu-L-Lys-D-Ala-D-Ala)-diphospho-undecaprenol <=> Undecaprenyl-diphospho-N-acetylmuramoyl-(N-acetylglucosamine)-L-alanyl-gamma-D-glutamyl-L-lysyl-D-alanyl-D-alanine. MurAc(oyl-L-Ala-D-gamma-Glu-L-Lys-D-Ala-D-Ala)-diphospho-undecaprenol + UDP-N-acetyl-alpha-D-glucosamine <=> Undecaprenyl-diphospho-N-acetylmuramoyl-(N-acetylglucosamine)-L-alanyl-gamma-D-glutamyl-L-lysyl-D-alanyl-D-alanine + UDP (R05662, EC 2.4.1.227). Catalysed by UDP-N-acetylglucosamine--N-acetylmuramyl-(pentapeptide) pyrophosphoryl-undecaprenol N-acetylglucosamine transferase: DLM_4196.
* XTP <=> Xanthosine 5'-phosphate. XTP + H2O <=> Xanthosine 5'-phosphate + Diphosphate (R02720, EC 3.6.1.66). Catalysed by XTP/dITP diphosphohydrolase: DLM_0035.
* Pantetheine <=> Pantetheine 4'-phosphate. ATP + Pantetheine <=> ADP + Pantetheine 4'-phosphate (R02971, EC 2.7.1.33). Catalysed by type III pantothenate kinase: DLM_3813.
* UDP-N-acetylmuramoyl-L-alanine <=> UDP-N-acetylmuramate. ATP + UDP-N-acetylmuramate + L-Alanine <=> ADP + Orthophosphate + UDP-N-acetylmuramoyl-L-alanine (R03193, EC 6.3.2.8). Catalysed by UDP-N-acetylmuramate--alanine ligase: DLM_4197.
* Pseudouridine <=> Pseudouridine 5'-phosphate. ATP + Pseudouridine <=> ADP + Pseudouridine 5'-phosphate (R03315, EC 2.7.1.83). Catalysed by pseudouridine kinase: DLM_0835.
* L-Hydroxylysine <=> 5-Phosphooxy-L-lysine. GTP + L-Hydroxylysine <=> GDP + 5-Phosphooxy-L-lysine (R03378, EC 2.7.1.81). Catalysed by hydroxylysine kinase: DLM_1713.
* 2-Carboxy-2,5-dihydro-5-oxofuran-2-acetate <=> 2-Oxo-2,3-dihydrofuran-5-acetate. 2-Carboxy-2,5-dihydro-5-oxofuran-2-acetate <=> 2-Oxo-2,3-dihydrofuran-5-acetate + CO2 (R03470, EC 4.1.1.44). Catalysed by 4-carboxymuconolactone decarboxylase: DLM_0541, DLM_3479.
* 3'-AMP <=> Adenosine. 3'-AMP + H2O <=> Adenosine + Orthophosphate (R01562, EC 3.1.3.6). Catalysed by 5'/3'-nucleotidase: DLM_3313.
* 3'-UMP <=> Uridine. 3'-UMP + H2O <=> Uridine + Orthophosphate (R01877, EC 3.1.3.6). Catalysed by 5'/3'-nucleotidase: DLM_3313.
* Carbamate <=> Carbamoyl phosphate. ATP + Carbamate <=> ADP + Carbamoyl phosphate (R01395, EC 2.7.2.2, 6.3.5.5). Catalysed by carbamate kinase: DLM_0121, DLM_2878; carbamoyl-phosphate synthase large subunit: DLM_0097; carbamoyl-phosphate synthase small subunit: DLM_0095.
* L-Selenocysteine <=> L-Alanine + Hydrogen selenide. L-Selenocysteine + Reduced acceptor <=> Hydrogen selenide + L-Alanine + Acceptor (R03599, EC 4.4.1.16). Catalysed by cysteine desulfurase / selenocysteine lyase: DLM_2027.
* Hydrogen selenide <=> Selenophosphoric acid. ATP + Hydrogen selenide + H2O <=> AMP + Selenophosphoric acid + Orthophosphate (R03595, EC 2.7.9.3). Catalysed by selenide, water dikinase: DLM_1040.
* Selenophosphoric acid <=> L-Selenocysteinyl-tRNA(Sec). L-Seryl-tRNA(Sec) + Selenophosphoric acid <=> L-Selenocysteinyl-tRNA(Sec) + Orthophosphate (R08219, EC 2.9.1.1). Catalysed by L-seryl-tRNA(Ser) seleniumtransferase: DLM_0202.
* Glutaminyl-tRNA <=> L-Glutamine. ATP + L-Glutamine + tRNA(Gln) <=> AMP + Diphosphate + Glutaminyl-tRNA (R03652, EC 6.1.1.18). Catalysed by glutaminyl-tRNA synthetase: DLM_0689.
* Phylloquinone <=> Phylloquinol. Phylloquinone + NADH + H+ <=> Phylloquinol + NAD+ (R03816, EC 1.6.5.2). Catalysed by NAD(P)H dehydrogenase (quinone): DLM_2198; NAD(P)H dehydrogenase (quinone): DLM_3028, DLM_3550.
* Glutaminyl-tRNA <=> L-Glutamyl-tRNA(Gln). Glutaminyl-tRNA + L-Glutamate + Orthophosphate + ADP <=> L-Glutamyl-tRNA(Gln) + L-Glutamine + ATP + H2O (R03905, EC 6.3.5.7). Catalysed by aspartyl-tRNA(Asn)/glutamyl-tRNA(Gln) amidotransferase subunit A: DLM_4184; aspartyl-tRNA(Asn)/glutamyl-tRNA(Gln) amidotransferase subunit B: DLM_4186; aspartyl-tRNA(Asn)/glutamyl-tRNA(Gln) amidotransferase subunit C: DLM_4183.
* 3'-CMP <=> Cytidine. 3'-CMP + H2O <=> Cytidine + Orthophosphate (R02370, EC 3.1.3.6). Catalysed by 5'/3'-nucleotidase: DLM_3313.
* 3-Hydroxyisovaleryl-CoA <=> 3-Methylcrotonyl-CoA. 3-Hydroxyisovaleryl-CoA <=> 3-Methylcrotonyl-CoA + H2O (R04137, EC 4.2.1.17). Catalysed by enoyl-CoA hydratase: DLM_3134, DLM_3564.
* (2S,3S)-3-Hydroxy-2-methylbutanoyl-CoA <=> 2-Methylbut-2-enoyl-CoA. (2S,3S)-3-Hydroxy-2-methylbutanoyl-CoA <=> 2-Methylbut-2-enoyl-CoA + H2O (R04204, EC 4.2.1.17). Catalysed by enoyl-CoA hydratase: DLM_3134, DLM_3564.
* 2-Methylbut-2-enoyl-CoA <=> (S)-2-Methylbutanoyl-CoA. (S)-2-Methylbutanoyl-CoA + Acceptor <=> 2-Methylbut-2-enoyl-CoA + Reduced acceptor (R03172, EC 1.3.8.7). Catalysed by acyl-CoA dehydrogenase: DLM_0913.
* 2-Hydroxy-2-hydropyrone-4,6-dicarboxylate <=> 2-Pyrone-4,6-dicarboxylate. 2-Hydroxy-2-hydropyrone-4,6-dicarboxylate + NAD+ <=> 2-Pyrone-4,6-dicarboxylate + NADH + H+ (R04278, EC 1.1.1.312). Catalysed by 2-hydroxy-4-carboxymuconate semialdehyde hemiacetal dehydrogenase: DLM_2154.
* 2-Pyrone-4,6-dicarboxylate <=> (1E)-4-Oxobut-1-ene-1,2,4-tricarboxylate. 2-Pyrone-4,6-dicarboxylate + H2O <=> (1E)-4-Oxobut-1-ene-1,2,4-tricarboxylate (R04277, EC 3.1.1.57). Catalysed by 2-pyrone-4,6-dicarboxylate lactonase: DLM_2157.
* (1E)-4-Oxobut-1-ene-1,2,4-tricarboxylate <=> (1E,3E)-4-Hydroxybuta-1,3-diene-1,2,4-tricarboxylate (R07839, EC 5.3.2.8). Catalysed by 4-oxalomesaconate tautomerase: DLM_2052, DLM_2160.
* 2-Hydroxy-2-hydropyrone-4,6-dicarboxylate <=> 2-Pyrone-4,6-dicarboxylate. 2-Hydroxy-2-hydropyrone-4,6-dicarboxylate + NADP+ <=> 2-Pyrone-4,6-dicarboxylate + NADPH + H+ (R04279, EC 1.1.1.312). Catalysed by 2-hydroxy-4-carboxymuconate semialdehyde hemiacetal dehydrogenase: DLM_2154.
* 4-Carboxy-4-hydroxy-2-oxoadipate <=> (1E)-4-Oxobut-1-ene-1,2,4-tricarboxylate. 4-Carboxy-4-hydroxy-2-oxoadipate <=> (1E)-4-Oxobut-1-ene-1,2,4-tricarboxylate + H2O (R04478, EC 4.2.1.83). Catalysed by 4-oxalmesaconate hydratase: DLM_2049, DLM_2159.
* Selenohomocysteine <=> L-Selenomethionine. Selenohomocysteine + 5-Methyltetrahydropteroyltri-L-glutamate <=> L-Selenomethionine + Tetrahydropteroyltri-L-glutamate (R09365, EC 2.1.1.13, 2.1.1.14). Catalysed by 5-methyltetrahydrofolate--homocysteine methyltransferase: DLM_3861; 5-methyltetrahydropteroyltriglutamate--homocysteine methyltransferase: DLM_3086.
* L-Selenomethionine <=> Selenomethionyl-tRNA(Met). ATP + L-Selenomethionine + tRNA(Met) <=> AMP + Diphosphate + Selenomethionyl-tRNA(Met) (R04773, EC 6.1.1.10). Catalysed by methionyl-tRNA synthetase: DLM_0426.
* Guanosine 3'-phosphate <=> Guanosine. Guanosine 3'-phosphate + H2O <=> Guanosine + Orthophosphate (R02148, EC 3.1.3.6). Catalysed by 5'/3'-nucleotidase: DLM_3313.
* trans-3-Chloroallyl aldehyde <=> trans-3-Chloro-2-propene-1-ol. trans-3-Chloro-2-propene-1-ol + NAD+ <=> trans-3-Chloroallyl aldehyde + NADH + H+ (R05233, EC 1.1.1.1). Catalysed by S-(hydroxymethyl)glutathione dehydrogenase / alcohol dehydrogenase: DLM_4062; acetaldehyde dehydrogenase / alcohol dehydrogenase: DLM_3152; alcohol dehydrogenase: DLM_2491, DLM_2974.
* cis-3-Chloroallyl aldehyde <=> cis-3-Chloro-2-propene-1-ol. cis-3-Chloro-2-propene-1-ol + NAD+ <=> cis-3-Chloroallyl aldehyde + NADH + H+ (R05234, EC 1.1.1.1). Catalysed by S-(hydroxymethyl)glutathione dehydrogenase / alcohol dehydrogenase: DLM_4062; acetaldehyde dehydrogenase / alcohol dehydrogenase: DLM_3152; alcohol dehydrogenase: DLM_2491, DLM_2974.
* Adipyl-CoA <=> 5-Carboxy-2-pentenoyl-CoA. Adipyl-CoA + FAD <=> 5-Carboxy-2-pentenoyl-CoA + FADH2 (R06943, EC 1.3.99.-). Catalysed by acyl-CoA dehydrogenase: DLM_0912.
* cis-2-Chloro-4-carboxymethylenebut-2-en-1,4-olide <=> 2-Chloromaleylacetate. cis-2-Chloro-4-carboxymethylenebut-2-en-1,4-olide + H2O <=> 2-Chloromaleylacetate (R05511, EC 3.1.1.45). Catalysed by carboxymethylenebutenolidase: DLM_2252, DLM_3621.
* L-Allothreonine <=> Glycine. L-Allothreonine <=> Glycine + Acetaldehyde (R06171, EC 4.1.2.48). Catalysed by threonine aldolase: DLM_4220.
* (R,R)-Tartaric acid <=> 2-Hydroxy-3-oxosuccinate. (R,R)-Tartaric acid + NAD+ <=> 2-Hydroxy-3-oxosuccinate + NADH + H+ (R06180, EC 1.1.1.93). Catalysed by tartrate dehydrogenase/decarboxylase / D-malate dehydrogenase: DLM_1560, DLM_3018.
* 4-Fluoromuconolactone <=> 2-Maleylacetate. 4-Fluoromuconolactone + H2O <=> 2-Maleylacetate + Hydrofluoric acid (R08121, EC 3.1.1.45). Catalysed by carboxymethylenebutenolidase: DLM_2252, DLM_3621.
* FADH2 <=> FAD. FADH2 + NAD+ <=> FAD + NADH + H+ (R09748, EC 1.5.1.36). Catalysed by 4-hydroxyphenylacetate 3-hydroxylase, reductase component: DLM_0605.
* Reduced riboflavin <=> Riboflavin. Reduced riboflavin + NAD+ <=> Riboflavin + NADH + H+ (R09750, EC 1.5.1.36). Catalysed by 4-hydroxyphenylacetate 3-hydroxylase, reductase component: DLM_0605.
* 1D-chiro-Inositol <=> 1-Keto-D-chiro-inositol. 1D-chiro-Inositol + NAD+ <=> 1-Keto-D-chiro-inositol + NADH + H+ (R09951, EC 1.1.1.369). Catalysed by myo-inositol 2-dehydrogenase / D-chiro-inositol 1-dehydrogenase: DLM_0551, DLM_0552.
* 1-Keto-D-chiro-inositol <=> 2,4,6/3,5-Pentahydroxycyclohexanone (R09952, EC 5.3.99.11). Catalysed by 2-keto-myo-inositol isomerase: DLM_0553.
* Linamarin <=> Acetone cyanohydrin. Linamarin + H2O <=> Acetone cyanohydrin + beta-D-Glucose (R10040, EC 3.2.1.21). Catalysed by beta-glucosidase: DLM_2822.
* L-Rhamnose <=> L-Rhamnono-1,4-lactone. L-Rhamnose + NADP+ <=> L-Rhamnono-1,4-lactone + NADPH + H+ (R10788, EC 1.1.1.377, 1.1.1.378). Catalysed by L-rhamnose 1-dehydrogenase: DLM_0709.
* (S)-2-Aminobutanoate <=> 2-Oxobutanoate. (S)-2-Aminobutanoate + 2-Oxoglutarate <=> 2-Oxobutanoate + L-Glutamate (R10991, EC 2.6.1.42). Catalysed by branched-chain amino acid aminotransferase: DLM_2281.
* (S)-2-Aminobutanoate <=> gamma-L-Glutamyl-L-2-aminobutyrate. ATP + L-Glutamate + (S)-2-Aminobutanoate <=> ADP + Orthophosphate + gamma-L-Glutamyl-L-2-aminobutyrate (R10993, EC 6.3.2.2). Catalysed by glutamate---cysteine ligase: DLM_4299.
* gamma-L-Glutamyl-L-2-aminobutyrate <=> Ophthalmate. ATP + gamma-L-Glutamyl-L-2-aminobutyrate + Glycine <=> ADP + Orthophosphate + Ophthalmate (R10994, EC 6.3.2.3). Catalysed by glutathione synthase: DLM_4301.
* L-Rhamnose <=> L-Rhamnono-1,4-lactone. L-Rhamnose + NAD+ <=> L-Rhamnono-1,4-lactone + NADH + H+ (R10995, EC 1.1.1.378). Catalysed by L-rhamnose 1-dehydrogenase: DLM_0709.
* H. pylori KDO2-lipid IVA <=> Stearoyl-KDO2-lipid IVA. Octadecanoyl-[acyl-carrier protein] + H. pylori KDO2-lipid IVA <=> Stearoyl-KDO2-lipid IVA + Acyl-carrier protein (R12193, EC 2.3.1.-). Catalysed by Kdo2-lipid IVA lauroyltransferase/acyltransferase: DLM_0064, DLM_0065.
* Acyl-[acyl-carrier protein] <=> Acyl phosphate. Acyl-[acyl-carrier protein] + Orthophosphate <=> Acyl phosphate + Acyl-carrier protein (R12240, EC 2.3.1.274). Catalysed by phosphate acyltransferase: DLM_2860.
* Daidzin <=> Daidzein. Daidzin + H2O <=> Daidzein + beta-D-Glucose (R13051, EC 3.2.1.21). Catalysed by beta-glucosidase: DLM_2822.
* Acyl-[acyl-carrier protein] + Malonyl-[acyl-carrier protein] <=> 3-Oxoacyl-[acyl-carrier protein] + CO2 + Acyl-carrier protein (R02768, EC 2.3.1.179). Catalysed by 3-oxoacyl-[acyl-carrier-protein] synthase II: DLM_0390, DLM_2855.

## Other genes on the map
* DLM_0382: cytochrome c oxidase subunit CcoN [K00404; EC 7.1.1.9]
* DLM_0381: cytochrome c oxidase subunit CcoO [K00405]
* DLM_0379: cytochrome c oxidase subunit CcoP [K00406]
* DLM_0380: cytochrome c oxidase subunit CcoQ [K00407]
* DLM_3367: ubiquinol-cytochrome C reductase iron-sulfur subunit [K00411; EC 7.1.1.8]
* DLM_3366: ubiquinol--cytochrome c reductase, cytochrome B subunit [K00412]
* DLM_3365: ubiquinol cytochrome C oxidoreductase, cytochrome C1 subunit [K00413]
* DLM_2421: fatty acid desaturase [K00507; EC 1.14.19.1]
* DLM_3666: ATP synthase F0 sector subunit a [K02108]
* DLM_3664: ATP synthase F0 sector subunit b [K02109]
* DLM_3665: ATP synthase F0 sector subunit c [K02110]
* DLM_3662: ATP synthase alpha chain [K02111; EC 7.1.2.2, 7.2.2.1]
* DLM_3660: ATP synthase beta chain [K02112; EC 7.1.2.2, 7.2.2.1]
* DLM_3663: ATP synthase delta chain [K02113]
* DLM_3659: ATP synthase epsilon chain [K02114]
* DLM_3661: ATP synthase gamma chain [K02115]
* DLM_3723: cytochrome oxidase biogenesis protein Cox11-CtaG [K02258]
* DLM_3724: cytochrome c oxidase polypeptide I [K02274; EC 7.1.1.9]
* DLM_3725: cytochrome c oxidase polypeptide II [K02275; EC 7.1.1.9]
* DLM_3721: cytochrome c oxidase polypeptide III [K02276; EC 7.1.1.9]
* DLM_0029: cytochrome O ubiquinol oxidase subunit III [K02299]
* DLM_0030: cytochrome O ubiquinol oxidase subunit IV [K02300]
* DLM_3981: lipopolysaccharide heptosyltransferase I [K02841; EC 2.4.99.23]
* DLM_2283: ADP-heptose--lipooligosaccharide heptosyltransferase II [K02843; EC 2.4.99.24]
* DLM_3542: UDP-glucose:(heptosyl) LPS alpha1,3-glucosyltransferase WaaG [K02844; EC 2.4.1.-]
* DLM_3538: ADP-heptose--lipooligosaccharide heptosyltransferase II [K02849; EC 2.4.99.25]
* DLM_3541: lipopolysaccharide heptosyltransferase III [K02849; EC 2.4.99.25]
* DLM_4190: cell division protein FtsI [K03587; EC 3.4.16.4]
* DLM_3077: monofunctional biosynthetic peptidoglycan transglycosylase [K03814; EC 2.4.99.28]
* DLM_3528: multimodular transpeptidase-transglycosylase [K05366; EC 2.4.99.28, 3.4.16.4]
* DLM_4179: penicillin-binding protein 2 [K05515; EC 3.4.16.4]
* DLM_1732: D-alanyl-D-alanine carboxypeptidase [K07258; EC 3.4.16.4]
* DLM_0157: D-alanyl-D-alanine carboxypeptidase [K07259; EC 3.4.16.4, 3.4.21.-]
* DLM_2756: cytochrome c551 [K08738]
* DLM_4026: cytochrome c551 [K08738]
* DLM_3433: putative lipid carrier protein [K24843]

## Modules complete in this genome
* Valine/isoleucine biosynthesis, pyruvate => valine / 2-oxobutanoate => isoleucine (M00019)
* Cysteine biosynthesis, serine => cysteine (M00021)
* Shikimate pathway, phosphoenolpyruvate + erythrose-4P => chorismate (M00022)
* Tryptophan biosynthesis, chorismate => tryptophan (M00023)
* Phenylalanine biosynthesis, chorismate => phenylpyruvate => phenylalanine (M00024)
* Tyrosine biosynthesis, chorismate => HPP => tyrosine (M00025)
* Tetrahydrofolate biosynthesis, GTP => THF (M00126)
* Histidine biosynthesis, PRPP => histidine (M00026)
* De novo purine biosynthesis, PRPP + glutamine => IMP (M00048)
* Adenine ribonucleotide biosynthesis, IMP => ADP,ATP (M00049)
* Guanine ribonucleotide biosynthesis, IMP => GDP,GTP (M00050)
* De novo pyrimidine biosynthesis, glutamine (+ PRPP) => UMP (M00051)
* Pyrimidine ribonucleotide biosynthesis, UMP => UDP/UTP,CDP/CTP (M00052)
* Cytochrome c oxidase, cbb3-type (M00156)
* Deoxyribonucleotide biosynthesis, ADP/GDP/CDP/UDP => dATP/dGTP/dCTP/dUTP (M00053)
* beta-Oxidation, acyl-CoA synthesis (M00086)
* CMP-KDO biosynthesis, ribulose-5P => CMP-KDO (M00063)
* ADP-LDmanHep biosynthesis, sedoheptulose-7P => ADP-LDmanHep (M00064)
* Tyrosine degradation, tyrosine => homogentisate (M00044)
* Histidine degradation, histidine => N-formiminoglutamate => glutamate (M00045)
* NADH:quinone oxidoreductase, prokaryotes (M00144)
* Citrate cycle, first carbon oxidation, oxaloacetate => 2-oxoglutarate (M00010)
* Glyoxylate cycle (M00012)
* Glycolysis, core module involving three-carbon compounds (M00002)
* PRPP biosynthesis, ribose-5P => PRPP (M00005)
* Glycolysis (Embden-Meyerhof pathway), glucose => pyruvate (M00001)
* NAD biosynthesis, aspartate => quinolinate => NAD (M00115)
* Glutathione biosynthesis, glutamate => glutathione (M00118)
* Pentose phosphate pathway, non-oxidative phase, fructose-6P => ribose-5P (M00007)
* Entner-Doudoroff pathway, glucose-6P => glyceraldehyde-3P + pyruvate (M00008)
* Proline biosynthesis, glutamate => proline (M00015)
* Lysine biosynthesis, succinyl-DAP pathway, aspartate => lysine (M00016)
* Threonine biosynthesis, aspartate => homoserine => threonine (M00018)
* Coenzyme A biosynthesis, pantothenate => CoA (M00120)
* Heme biosynthesis, plants and bacteria, glutamate => heme (M00121)
* Cobalamin biosynthesis, cobyrinate a,c-diamide => cobalamin (M00122)
* Biotin biosynthesis, pimeloyl-ACP/CoA => biotin (M00123)
* Homoprotocatechuate degradation, homoprotocatechuate => 2-oxohept-3-enedioate (M00533)
* Cytochrome bc1 complex respiratory unit (M00151)
* Cytochrome c oxidase, prokaryotes (M00155)
* UDP-Glc biosynthesis, Glc => UDP-Glc (M00549)
* Galactonate degradation, De Ley-Doudoroff pathway, galactonate => glycerate-3P (M00552)
* Betaine biosynthesis, choline => betaine (M00555)
* Glycine cleavage system (M00621)
* Cytochrome o ubiquinol oxidase (M00417)
* Assimilatory nitrate reduction, nitrate => ammonia (M00531)
* Isoleucine biosynthesis, threonine => 2-oxobutanoate => isoleucine (M00570)
* Pimeloyl-ACP biosynthesis, BioC-BioH pathway, malonyl-ACP => pimeloyl-ACP (M00572)
* F-type ATPase, prokaryotes and chloroplasts (M00157)
* Phosphate acetyltransferase-acetate kinase pathway, acetyl-CoA => acetate (M00579)
* Leucine biosynthesis, 2-oxoisovalerate => 2-oxoisocaproate (M00432)
* Fatty acid biosynthesis, initiation (M00082)
* Fatty acid biosynthesis, elongation (M00083)
* CAM (Crassulacean acid metabolism), dark (M00168)
* Pyruvate oxidation, pyruvate => acetyl-CoA (M00307)
* beta-Oxidation (M00087)
* Phosphatidylethanolamine (PE) biosynthesis, PA => PS => PE (M00093)
* Arginine biosynthesis, ornithine => arginine (M00844)
* Siroheme biosynthesis, glutamyl-tRNA => siroheme (M00846)
* dTDP-L-Rha biosynthesis, Glc-1P => dTDP-L-Rha (M00793)
* Lipoic acid biosynthesis, plants and bacteria, octanoyl-ACP => dihydrolipoyl-E2/H (M00881)
* Molybdenum cofactor biosynthesis, GTP => molybdenum cofactor (M00880)
* Pyrimidine deoxyribonucleotide biosynthesis, UDP => dTTP (M00938)
* Betaine degradation, bacteria, betaine => pyruvate (M00975)
* Proline degradation, proline => glutamate (M00970)
* UDP-GlcNAc biosynthesis, prokaryotes, Fru-6P => UDP-GlcNAc (M00909)
* UDP-MurNAc biosynthesis, Fru-6P => UDP-MurNAc (M00995)
* PreQ1 biosynthesis, GTP => 7-Aminomethyl-7-deazaguanine (M00988)
* UDP-GlcA/GalA biosynthesis, UDP-Glc => UDP-GlcA => UDP-GalA (M00999)
* UDP-MurNAc biosynthesis, anhMurNAc => UDP-MurNAc (M00996)

## Related pathways
* Glycolysis / Gluconeogenesis; Citrate cycle (TCA cycle); Pentose phosphate pathway; Pentose and glucuronate interconversions; Fructose and mannose metabolism; Galactose metabolism; Ascorbate and aldarate metabolism; Fatty acid biosynthesis; Fatty acid degradation; Ubiquinone and other terpenoid-quinone biosynthesis; Oxidative phosphorylation; Arginine biosynthesis; Purine metabolism; Pyrimidine metabolism; Alanine, aspartate and glutamate metabolism; Glycine, serine and threonine metabolism; Monobactam biosynthesis; Cysteine and methionine metabolism; Valine, leucine and isoleucine degradation; Valine, leucine and isoleucine biosynthesis; Lysine biosynthesis; Lysine degradation; Arginine and proline metabolism; Carbapenem biosynthesis; Histidine metabolism; Tyrosine metabolism; Phenylalanine metabolism; Chlorocyclohexane and chlorobenzene degradation; Benzoate degradation; Fluorobenzoate degradation; Tryptophan metabolism; Phenylalanine, tyrosine and tryptophan biosynthesis; Novobiocin biosynthesis; Phenazine biosynthesis; beta-Alanine metabolism; Taurine and hypotaurine metabolism; Selenocompound metabolism; Cyanoamino acid metabolism; D-Amino acid metabolism; Glutathione metabolism; Starch and sucrose metabolism; Amino sugar and nucleotide sugar metabolism; Streptomycin biosynthesis; Polyketide sugar unit biosynthesis; Acarbose and validamycin biosynthesis; Lipopolysaccharide biosynthesis; O-Antigen nucleotide sugar biosynthesis; Exopolysaccharide biosynthesis; Peptidoglycan biosynthesis; Teichoic acid biosynthesis; Glycerolipid metabolism; Inositol phosphate metabolism; Glycerophospholipid metabolism; alpha-Linolenic acid metabolism; Pyruvate metabolism; Toluene degradation; Chloroalkane and chloroalkene degradation; Naphthalene degradation; Aminobenzoate degradation; Glyoxylate and dicarboxylate metabolism; Nitrotoluene degradation; Propanoate metabolism; Styrene degradation; Butanoate metabolism; C5-Branched dibasic acid metabolism; One carbon pool by folate; Methane metabolism; Carbon fixation by Calvin cycle; Other carbon fixation pathways; Thiamine metabolism; Riboflavin metabolism; Vitamin B6 metabolism; Nicotinate and nicotinamide metabolism; Pantothenate and CoA biosynthesis; Biotin metabolism; Lipoic acid metabolism; Folate biosynthesis; Atrazine degradation; Porphyrin metabolism; Terpenoid backbone biosynthesis; Carotenoid biosynthesis; Pinene, camphor and geraniol degradation; Nitrogen metabolism; Sulfur metabolism; Caprolactam degradation; Degradation of flavonoids; Biosynthesis of various plant secondary metabolites; Biosynthesis of unsaturated fatty acids; Biosynthesis of siderophore group nonribosomal peptides
